L-alanine biosynthesis I in an organism or community that the file does not name
Subsystem of HB (cumbof/muODE), a genome-scale metabolic model of an organism or community that the file does not name. It holds 3 reactions and 1 gene.

1. L-Leucine:2-oxoglutarate aminotransferase (rxn00806_c0), EC 2.6.1.42
   2-Oxoglutarate + L-Leucine ⇌ L-Glutamate + 4MOP  (cytosol)
   Genes: DS996839_1_76

2. L-Valine:2-oxoglutarate aminotransferase (rxn00903_c0), EC 2.6.1.42
   2-Oxoglutarate + L-Valine ⇌ L-Glutamate + 3-Methyl-2-oxobutanoate  (cytosol)
   Genes: DS996839_1_76

3. L-Isoleucine:2-oxoglutarate aminotransferase (rxn01575_c0), EC 2.6.1.42
   2-Oxoglutarate + L-Isoleucine ⇌ L-Glutamate + 3MOP  (cytosol)
   Genes: DS996839_1_76